One subsystem of Model Exported from COBRA Toolbox (hongzhonglu/yeast_GEM_multi_omics_analysis), a genome-scale metabolic model of Saccharomyces cerevisiae S288C: 21 reactions and 23 genes.

1. alcohol acetyltransferase (hexanol)
   acetyl-CoA + hexanol <-> coenzyme A + hexyl acetate  (cytoplasm)
   Genes: ATF2 or ATF1 or EAT1
   Note: added for FA ester pathways (PR #190)

2. mitochondrial ethanol O-acetyltransferase
   acetyl-CoA + ethanol -> coenzyme A + ethyl acetate  (cytoplasm)
   Genes: EAT1
   Note: added for FA ester pathways (PR #190)

3. pyruvate decarboxylase (aldedyde-forming)
   2-oxobutanoate + H+ -> carbon dioxide + propanal  (cytoplasm)
   Genes: PDC6 or PDC1 or PDC5
   Note: added for FA ester pathways (PR #190)

4. aldehyde dehydrogenase (1-propanol, NAD)
   H+ + NADH + propanal -> NAD + propanol  (cytoplasm)
   Genes: ADH5 or SFA1 or ADH1
   Note: added for FA ester pathways (PR #190)

5. alcohol acetyltransferase (propanol)
   acetyl-CoA + propanol -> coenzyme A + propyl acetate  (cytoplasm)
   Genes: ATF2 or ATF1 or EAT1
   Note: added for FA ester pathways (PR #190)

6. aldehyde dehydrogenase (1-propanol, NADP)
   H+ + NADPH + propanal -> NADP(+) + propanol  (cytoplasm)
   Genes: ADH7 or YPR1 or ADH6
   Note: added for FA ester pathways (PR #190)

7. aldehyde dehydrogenase
   H2O + NAD + propanal <-> H+ + NADH + propionate  (cytoplasm)
   Genes: ALD2 or ALD3 or ALD4
   Note: added for FA ester pathways (PR #190)

8. aldehyde dehydrogenase (1-propanol, NAD)
   H+ + NADH + propanal -> NAD + propanol  (cytoplasm)
   Genes: ADH4 or ADH3
   Note: added for FA ester pathways (PR #190)

9. 2-oxo acid decarboxylase
   4-methylthio-2-oxobutanoate + H+ <-> carbon dioxide + methional  (cytoplasm)
   Genes: ARO9
   Note: added for FA ester pathways (PR #190)

10. aldehyde dehydrogenase (methionol, NAD)
   H+ + NADH + methional -> NAD + methionol  (cytoplasm)
   Genes: ADH5 or SFA1 or ADH1
   Note: added for FA ester pathways (PR #190)

11. alcohol acetyltransferase (methionol)
   acetyl-CoA + methionol -> coenzyme A + methionyl acetate  (cytoplasm)
   Genes: ATF2 or ATF1 or EAT1
   Note: added for FA ester pathways (PR #190)

12. aldehyde dehydrogenase (methionol, NADP)
   H+ + NADPH + methional -> NADP(+) + methionol  (cytoplasm)
   Genes: ADH7 or YPR1 or ADH6
   Note: added for FA ester pathways (PR #190)

13. aldehyde dehydrogenase (methionol, NAD)
   H+ + NADH + methional -> NAD + methionol  (cytoplasm)
   Genes: ADH4 or ADH3
   Note: added for FA ester pathways (PR #190)

14. pyruvate decarboxylase (hydroxy-phenyl)
   3-(4-hydroxyphenyl)pyruvate + H+ -> carbon dioxide + (4-hydroxyphenyl)acetaldehyde  (cytoplasm)
   Genes: PDC6 or PDC1 or PDC5
   Note: added for FA ester pathways (PR #190)

15. aldehyde dehydrogenase (tyrosol, NAD)
   H+ + NADH + (4-hydroxyphenyl)acetaldehyde -> NAD + tyrosol  (cytoplasm)
   Genes: ADH5 or SFA1 or ADH1
   Note: added for FA ester pathways (PR #190)

16. alcohol acetyltransferase (tyrosol)
   acetyl-CoA + tyrosol -> coenzyme A + tyrosyl acetate  (cytoplasm)
   Genes: ATF2 or ATF1 or EAT1
   Note: added for FA ester pathways (PR #190)

17. aldehyde dehydrogenase (tyrosol, NADP)
   H+ + NADPH + (4-hydroxyphenyl)acetaldehyde -> NADP(+) + tyrosol  (cytoplasm)
   Genes: ADH7 or YPR1 or ADH6
   Note: added for FA ester pathways (PR #190)

18. aldehyde dehydrogenase (tyrosol, NAD)
   H+ + NADH + (4-hydroxyphenyl)acetaldehyde -> NAD + tyrosol  (cytoplasm)
   Genes: ADH4 or ADH3
   Note: added for FA ester pathways (PR #190)

19. short-chain-fatty-acid-CoA ligase (propionate)
   ATP + coenzyme A + propionate <-> AMP + diphosphate + propionyl-CoA  (cytoplasm)
   Genes: FAA1 or FAA2 or FAA3 or FAA4
   Note: added for FA ester pathways (PR #190)

20. isobutyraldehyde dehydrogenase, c
   H2O + isobutyraldehyde + NAD <-> 2 H+ + NADH + isobutyrate  (cytoplasm)
   Genes: ALD4 or ALD6
   Note: Volatile esters and polyphosphate curation (PR #337)

21. 2-methylbutanal dehydrogenase, c
   2-methylbutanal + H2O + NAD <-> 2 H+ + NADH + 2-methylbutyrate  (cytoplasm)
   Genes: ALD4 or ALD6
   Note: Volatile esters and polyphosphate curation (PR #337)

Genes: ATF2, ATF1, EAT1, PDC6, PDC1, PDC5, ADH5, SFA1, ADH1, ADH4, ADH3, ADH7, YPR1, ADH6, ARO9, ALD2, ALD3, ALD4, FAA1, FAA2, FAA3, FAA4, ALD6

Subsystem: Fatty acid ester pathway